# Butanoate metabolism - Lachnospiraceae bacterium JLR.KK008
KEGG pathway lbp00650
Organism: Lachnospiraceae bacterium JLR.KK008 (Prokaryotes > Bacteria > Clostridia > unclassified Lachnospiraceae)
Projected from a reference pathway through KEGG orthologs, so not all of it need apply to this organism.
Only part of this genome's gene assignments is listed here.
Class: Metabolism > Carbohydrate metabolism

Reactions:
  Pyruvate => Acetyl-CoA. Acetyl-CoA + Formate <=> CoA + Pyruvate (R00212, EC 2.3.1.54). Catalysed by formate C-acetyltransferase: pflB (V1224_14770).
  Pyruvate => (S)-2-Acetolactate. (S)-2-Acetolactate + CO2 <=> 2 Pyruvate (R00226, EC 2.2.1.6). Catalysed by acetolactate synthase I/II/III large subunit: V1224_13000; acetolactate synthase I/III small subunit: ilvN (V1224_09030), ilvN (V1224_09035).
  Pyruvate => Acetyl-CoA. 2 Reduced ferredoxin + Acetyl-CoA + CO2 + 2 H+ <=> 2 Oxidized ferredoxin + Pyruvate + CoA (R01196, EC 1.2.7.1). Catalysed by pyruvate-ferredoxin/flavodoxin oxidoreductase: nifJ (V1224_06740).
  Butanoyl-CoA <=> Butanoylphosphate. Butanoyl-CoA + Orthophosphate <=> CoA + Butanoylphosphate (R01174, EC 2.3.1.19). Catalysed by phosphate butyryltransferase: ptb (V1224_03185).
  Butanoyl-CoA => Crotonoyl-CoA. Butanoyl-CoA + FAD <=> FADH2 + Crotonoyl-CoA (R01175, EC 1.3.8.1). Catalysed by butyryl-CoA dehydrogenase: V1224_04055.
  Butanoic acid <=> Butanoylphosphate. ATP + Butanoic acid <=> ADP + Butanoylphosphate (R01688, EC 2.7.2.7). Catalysed by butyrate kinase: buk (V1224_03180).
  Crotonoyl-CoA <=> (S)-3-Hydroxybutanoyl-CoA. (S)-3-Hydroxybutanoyl-CoA <=> Crotonoyl-CoA + H2O (R03026, EC 4.2.1.150). Catalysed by short-chain-enoyl-CoA hydratase: V1224_04045.
  (S)-3-Hydroxybutanoyl-CoA <=> Acetoacetyl-CoA. (S)-3-Hydroxybutanoyl-CoA + NADP+ <=> Acetoacetyl-CoA + NADPH + H+ (R01976, EC 1.1.1.157). Catalysed by 3-hydroxybutyryl-CoA dehydrogenase: V1224_04050.
